One subsystem of 39486.0 (lanl/friendlyNets), a genome-scale metabolic model of Dorea formicigenerans: 8 reactions and 14 genes.
The model file names no subsystems; reactions are grouped by the subsystem or pathway that their identifiers have in BiGG, VMH, KEGG or MetaCyc, so a group may be only a fragment of its pathway.

- H+ + D-methylmalonyl-CoA => CO2 + Propionyl-CoA in the cytosol. (S)-methylmalonyl-CoA carboxy-lyase (propanoyl-CoA-forming) (EC 4.1.1.41, 4.1.1.94, 7.2.4.3), encoded by NQ560_RS07225 or NQ560_RS07230 or NQ560_RS07210.
- CoA + 2-Oxobutyrate <=> Formate + Propionyl-CoA in the cytosol. propanoyl-CoA:formate C-propanoyltransferase (EC 2.3.1.-, 2.3.1.54), encoded by pflB or NQ560_RS00650.
- Phosphate + Propionyl-CoA <=> Propionyl phosphate + CoA in the cytosol. propanoyl-CoA:phosphate propanoyltransferase (EC 2.3.1.-, 2.3.1.222, 2.3.1.8), encoded by pta.
- Glycerone-phosphate => 2-Oxopropanal + Phosphate in the cytosol. glycerone-phosphate phosphate-lyase (methylglyoxal-forming) (EC 4.2.3.3), encoded by NQ560_RS07660.
- NADPH + H+ + 2-Oxopropanal <=> Acetol + NADP in the cytosol. aldose reductase (methylglyoxal) (EC 1.1.1.-), encoded by NQ560_RS06525.
- 1,2-Propanediol + NAD <=> L-Lactaldehyde + NADH + H+ in the cytosol. Propane-1,2-diol:NAD+ oxidoreductase (EC 1.1.1.77), encoded by fucO.
- Propanal + NADH + H+ <=> Optal + NAD in the cytosol. Propane-1,3-diol:NAD+ 1-oxidoreductase (EC 1.1.1.1, 1.1.1.202), encoded by adhE.
- CoA + 2-Oxobutyrate + 2 Oxidizedferredoxin => CO2 + H+ + Propionyl-CoA + 2 Reducedferredoxin in the cytosol. 2-oxobutanoate:ferredoxin 2-oxidoreductase (CoA-propanoylating) (EC 1.2.7.1, 1.2.7.2), encoded by NQ560_RS04055 or NQ560_RS04070 or NQ560_RS04060 or porA.

Genes: NQ560_RS07225, NQ560_RS07230, NQ560_RS07210, pflB, NQ560_RS00650, NQ560_RS07660, pta, fucO, NQ560_RS06525, adhE, NQ560_RS04055, NQ560_RS04070, NQ560_RS04060, porA

Subsystem: Propanoate metabolism